One subsystem of model_ppu5 (SystemsBioinformatics/pub-data), a genome-scale metabolic model of Pseudomonas putida KT2440: 3 reactions and 9 genes.

1. R00256 (L-Glutamine+H2O<=>L-Glutamate+Ammonia)
   L-Glutamine + H2O <=> Ammonia + L-Glutamate  (C 00001)
   Genes: PP_0991 or PP_1750 or PP_4037 or PP_0269 or PP_1060 or PP_2840 or PP_1374

2. R00248 (L-Glutamate+NADP++H2O<=>2-Oxoglutarate+Ammonia+NADPH+H+)
   L-Glutamate + H2O + NADP+ <=> 2-Oxoglutarate + Ammonia + H+ + NADPH  (C 00001)
   Genes: PP_0991 or PP_4037 or PP_1374 or PP_0675 or PP_1060 or PP_0269

3. R00243 (L-Glutamate+NAD++H2O<=>2-Oxoglutarate+Ammonia+NADH+H+)
   L-Glutamate + NAD+ + H2O <=> 2-Oxoglutarate + Ammonia + NADH + H+  (C 00001)
   Genes: PP_2080

Genes: PP_0991, PP_4037, PP_1374, PP_0675, PP_1060, PP_0269, PP_2080, PP_1750, PP_2840

Subsystem: D-Glutamine and D-glutamate metabolism